# Histidine metabolism - Sphingopyxis sp. USTB-05
KEGG pathway spus00340
Organism: Sphingopyxis sp. USTB-05 (Prokaryotes > Bacteria > Alphaproteobacteria > Sphingopyxis)
Projected from a reference pathway through KEGG orthologs, so not all of it need apply to this organism.
Only part of this genome's gene assignments is listed here.
Class: Metabolism > Amino acid metabolism

Histidine biosynthesis, PRPP => histidine (module M00026, complete in this genome)
1. 5-Phospho-alpha-D-ribose 1-diphosphate <=> 1-(5-Phospho-D-ribosyl)-ATP. 1-(5-Phospho-D-ribosyl)-ATP + Diphosphate <=> ATP + 5-Phospho-alpha-D-ribose 1-diphosphate (R01071, EC 2.4.2.17). Catalysed by ATP phosphoribosyltransferase: hisG (KEC45_04400).
2. 1-(5-Phospho-D-ribosyl)-ATP => Phosphoribosyl-AMP. Reaction R04035.
3. Phosphoribosyl-AMP => 5-(5-Phospho-D-ribosylaminoformimino)-1-(5-phosphoribosyl)-imidazole-4-carboxamide. Phosphoribosyl-AMP + H2O <=> 5-(5-Phospho-D-ribosylaminoformimino)-1-(5-phosphoribosyl)-imidazole-4-carboxamide (R04037, EC 3.5.4.19). Catalysed by phosphoribosyl-AMP cyclohydrolase: hisI (KEC45_07555).
4. 5-(5-Phospho-D-ribosylaminoformimino)-1-(5-phosphoribosyl)-imidazole-4-carboxamide <=> N-(5'-Phospho-D-1'-ribulosylformimino)-5-amino-1-(5''-phospho-D-ribosyl)-4-imidazolecarboxamide (R04640, EC 5.3.1.16). Catalysed by phosphoribosylformimino-5-aminoimidazole carboxamide ribotide isomerase: hisA (KEC45_16805).
5. N-(5'-Phospho-D-1'-ribulosylformimino)-5-amino-1-(5''-phospho-D-ribosyl)-4-imidazolecarboxamide => D-erythro-1-(Imidazol-4-yl)glycerol 3-phosphate. N-(5'-Phospho-D-1'-ribulosylformimino)-5-amino-1-(5''-phospho-D-ribosyl)-4-imidazolecarboxamide + L-Glutamine <=> D-erythro-1-(Imidazol-4-yl)glycerol 3-phosphate + 1-(5'-Phosphoribosyl)-5-amino-4-imidazolecarboxamide + L-Glutamate (R04558, EC 4.3.2.10). Catalysed by imidazole glycerol-phosphate synthase subunit HisF: hisF (KEC45_16800); imidazole glycerol-phosphate synthase subunit HisH: hisH (KEC45_16810).
6. D-erythro-1-(Imidazol-4-yl)glycerol 3-phosphate => 3-(Imidazol-4-yl)-2-oxopropyl phosphate. D-erythro-1-(Imidazol-4-yl)glycerol 3-phosphate <=> 3-(Imidazol-4-yl)-2-oxopropyl phosphate + H2O (R03457, EC 4.2.1.19). Catalysed by imidazoleglycerol-phosphate dehydratase: hisB (KEC45_16815).
7. 3-(Imidazol-4-yl)-2-oxopropyl phosphate <=> L-Histidinol phosphate. L-Histidinol phosphate + 2-Oxoglutarate <=> 3-(Imidazol-4-yl)-2-oxopropyl phosphate + L-Glutamate (R03243, EC 2.6.1.9). Catalysed by histidinol-phosphate aminotransferase: hisC (KEC45_19475).
8. L-Histidinol phosphate => L-Histidinol. L-Histidinol phosphate + H2O <=> L-Histidinol + Orthophosphate (R03013, EC 3.1.3.15). Catalysed by histidinol-phosphatase: hisN (KEC45_18440).
9. L-Histidinol => L-Histidinal. L-Histidinol + NAD+ <=> L-Histidinal + NADH + H+ (R03012, EC 1.1.1.23). Catalysed by histidinol dehydrogenase: hisD (KEC45_04405).
10. L-Histidinal => L-Histidine. L-Histidinal + H2O + NAD+ <=> L-Histidine + NADH + H+ (R01163, EC 1.1.1.23). Catalysed by histidinol dehydrogenase: hisD.

Histidine degradation, histidine => N-formiminoglutamate => glutamate (module M00045, complete in this genome)
1. L-Histidine => Urocanate. L-Histidine <=> Urocanate + Ammonia (R01168, EC 4.3.1.3). Catalysed by histidine ammonia-lyase: hutH (KEC45_14095).
2. Urocanate => 4-Imidazolone-5-propanoate. 4-Imidazolone-5-propanoate <=> Urocanate + H2O (R02914, EC 4.2.1.49). Catalysed by urocanate hydratase: hutU (KEC45_14105).
3. 4-Imidazolone-5-propanoate => N-Formimino-L-glutamate. 4-Imidazolone-5-propanoate + H2O <=> N-Formimino-L-glutamate (R02288, EC 3.5.2.7). Catalysed by imidazolonepropionase: hutI (KEC45_14090).
4. N-Formimino-L-glutamate => N-Formyl-L-glutamate. Reaction R02286.
5. N-Formyl-L-glutamate => L-Glutamate. N-Formyl-L-glutamate + H2O <=> Formate + L-Glutamate (R00525, EC 3.5.1.68). Catalysed by N-formylglutamate deformylase: hutG (KEC45_14100).

Further reactions
  L-Glutamate + L-Cysteine => gamma-L-Glutamyl-L-cysteine. ATP + L-Glutamate + L-Cysteine <=> ADP + Orthophosphate + gamma-L-Glutamyl-L-cysteine (R00894, EC 6.3.2.2). Catalysed by glutamate---cysteine ligase: KEC45_20865.
  L-Histidine => Hercynine. L-Histidine + 3 S-Adenosyl-L-methionine + H+ <=> Hercynine + 3 S-Adenosyl-L-homocysteine (R01169, EC 2.1.1.44). Catalysed by L-histidine Nalpha-methyltransferase: egtD (KEC45_20055).
  Imidazole-4-acetaldehyde => Imidazole-4-acetate. Imidazole-4-acetaldehyde + NAD+ + H2O <=> Imidazole-4-acetate + NADH + H+ (R04065, EC 1.2.1.3). Catalysed by aldehyde dehydrogenase (NAD+): KEC45_01410, KEC45_16300.

Modules complete in this genome
  Histidine biosynthesis, PRPP => histidine (M00026)
  Histidine degradation, histidine => N-formiminoglutamate => glutamate (M00045)
